One subsystem of bin31.mdl (vicru93/Community-scale-metabolic-modelling-in-AD), a genome-scale metabolic model of an organism or community that the file does not name: 4 reactions and 4 genes.
The model file names no subsystems; reactions are grouped by the subsystem or pathway that their identifiers have in BiGG, VMH, KEGG or MetaCyc, so a group may be only a fragment of its pathway.

reaction | equation | compartment | EC | gene rule | PMID
S-(hydroxymethyl)glutathione synthase | GSH + Formaldehyde <=> S-(Hydroxymethyl)glutathione | cytosol | 4.4.1.22 | - | -
ATP:D-fructose-6-phosphate 1-phosphotransferase | ATP + D-fructose-6-phosphate => ADP + H+ + D-fructose-1,6-bisphosphate | cytosol | 2.7.1.11 | bin31_SPAdes_re-assembly_contigs.fa_assembly.RAST.CDS.2232_mRNA and bin31_SPAdes_re-assembly_contigs.fa_assembly.RAST.CDS.2232 | -
D-fructose-1,6-bisphosphate D-glyceraldehyde-3-phosphate-lyase (glycerone-phosphate-forming) | D-fructose-1,6-bisphosphate <=> Glycerone-phosphate + Glyceraldehyde3-phosphate | cytosol | 4.1.2.13 | bin31_SPAdes_re-assembly_contigs.fa_assembly.RAST.CDS.1476 and bin31_SPAdes_re-assembly_contigs.fa_assembly.RAST.CDS.1476_mRNA | -
D-Fructose-1,6-bisphosphate 1-phosphohydrolase | H2O + D-fructose-1,6-bisphosphate => Phosphate + D-fructose-6-phosphate | cytosol | 3.1.3.11 | - | -

Genes: bin31_SPAdes_re-assembly_contigs.fa_assembly.RAST.CDS.2232_mRNA, bin31_SPAdes_re-assembly_contigs.fa_assembly.RAST.CDS.2232, bin31_SPAdes_re-assembly_contigs.fa_assembly.RAST.CDS.1476, bin31_SPAdes_re-assembly_contigs.fa_assembly.RAST.CDS.1476_mRNA

Subsystem: Methane metabolism